NT5008 (franciscozorrilla/melanie_screen_GEMs): Murein Recycling
Organism: an organism or community that the file does not name
30 reactions and 8 genes.
The model file names no subsystems; reactions are grouped by the subsystem or pathway that their identifiers have in BiGG, VMH, KEGG or MetaCyc, so a group may be only a fragment of its pathway.

1. Murein D,D-endopeptidase (murein4px4px4p) (periplasm) (MDDEP4pp)
   H2O + Three disacharide linked murein units (tetrapeptide crosslinked tetrapeptide (A2pm->D-ala) & tetrapeptide corsslinked tetrapeptide (A2pm->D-ala)) (middle of chain) -> Three disacharide linked murein units (tetrapeptide crosslinked tetrapeptide (A2pm->D-ala), one uncrosslinked tetrapaptide) (middle of chain)  (periplasm)

2. Murein lytic transglycosylase (murein4px4p4p) (periplasm) (MLTGY4pp)
   Three disacharide linked murein units (tetrapeptide crosslinked tetrapeptide (A2pm->D-ala), one uncrosslinked tetrapaptide) (middle of chain) -> N-Acetyl-D-glucosamine(anhydrous)N-Acetylmuramyl-tetrapeptide + Two disacharide linked murein units, tetrapeptide corsslinked tetrapeptide (A2pm->D-ala) (middle of chain)  (periplasm)

3. N-Acetyl-D-glucosamine(anhydrous)N-Acetylmuramyl-tetrapeptide amidase (periplasm) (AGM4PApp)
   N-Acetyl-D-glucosamine(anhydrous)N-Acetylmuramyl-tetrapeptide + H2O -> L-alanine-D-glutamate-meso-2,6-diaminoheptanedioate-D-alanine + N-Acetyl-D-glucosamine(anhydrous)N-Acetylmuramic acid  (periplasm)

4. Tetrapeptide L,D-carboxypeptidase (periplasm) (4PCPpp)
   L-alanine-D-glutamate-meso-2,6-diaminoheptanedioate-D-alanine + H2O -> L-alanine-D-glutamate-meso-2,6-diaminoheptanedioate + D-Alanine  (periplasm)

5. Tripeptide (LalaDgluMdap) transport via ABC system (periplasm) (3PEPTabcpp)
   ATP [cytosol] + H2O [cytosol] + L-alanine-D-glutamate-meso-2,6-diaminoheptanedioate [periplasm] -> L-alanine-D-glutamate-meso-2,6-diaminoheptanedioate [cytosol] + ADP [cytosol] + H+ [cytosol] + Phosphate [cytosol]
   Genes: (NZ_AAXG02000005_1_224 and NZ_AAXG02000005_1_225) or (NZ_AAXG02000005_1_181 and NZ_AAXG02000005_1_224 and NZ_AAXG02000005_1_225)

6. L-alanyl-gamma-D-glutamyl-meso-diaminopimelate hydrolase (LADGMDH)
   L-alanine-D-glutamate-meso-2,6-diaminoheptanedioate + H2O -> Meso-2,6-Diaminoheptanedioate + L-alanine-D-glutamate  (cytosol)

7. L-alanyl-gamma-glutamate epimerase (ALAGLUE), EC 5.1.1.20
   L-alanine-D-glutamate <-> L-alanine-L-glutamate  (cytosol)

8. L-alanyl-gamma-L-glutamate peptidase (LALGP), EC 3.4.13.18
   L-alanine-L-glutamate + H2O -> L-Alanine + L-Glutamate  (cytosol)
   Genes: NZ_AAXG02000004_1_115

9. UDP-N-acetylmuramate:L-alanyl-gamma-D-glutamyl-meso-diaminopimelate ligase (UM3PL)
   L-alanine-D-glutamate-meso-2,6-diaminoheptanedioate + ATP + UDP-N-acetylmuramate -> ADP + H+ + Phosphate + UDP-N-acetylmuramoyl-L-alanyl-D-gamma-glutamyl-meso-2,6-diaminopimelate  (cytosol)

10. Tetrapeptide (LalaDgluMdapDala) transport via ABC system (periplasm) (4PEPTabcpp)
   ATP [cytosol] + H2O [cytosol] + L-alanine-D-glutamate-meso-2,6-diaminoheptanedioate-D-alanine [periplasm] -> L-alanine-D-glutamate-meso-2,6-diaminoheptanedioate-D-alanine [cytosol] + ADP [cytosol] + H+ [cytosol] + Phosphate [cytosol]
   Genes: (NZ_AAXG02000005_1_224 and NZ_AAXG02000005_1_225) or (NZ_AAXG02000005_1_222 and NZ_AAXG02000005_1_224 and NZ_AAXG02000005_1_225)

11. Tetrapeptide L,D-carboxypeptidase (4PCP)
   L-alanine-D-glutamate-meso-2,6-diaminoheptanedioate-D-alanine + H2O -> L-alanine-D-glutamate-meso-2,6-diaminoheptanedioate + D-Alanine  (cytosol)

12. UDP-N-acetylmuramate:L-alanyl-gamma-D-glutamyl-meso-diaminopimelate-D-alanine ligase (UM4PL)
   L-alanine-D-glutamate-meso-2,6-diaminoheptanedioate-D-alanine + ATP + UDP-N-acetylmuramate -> ADP + H+ + Phosphate + UDP-N-acetylmuramoyl-L-alanyl-D-gamma-glutamyl-meso-2,6-diaminopimelate-D-alanine  (cytosol)

13. UDP-N-acetylmuramoyl-L-alanyl-D-gamma-glutamyl-meso-2,6-diaminopimelate-D-alanine L,D-carboxypeptidase (UM4PCP)
   H2O + UDP-N-acetylmuramoyl-L-alanyl-D-gamma-glutamyl-meso-2,6-diaminopimelate-D-alanine -> D-Alanine + UDP-N-acetylmuramoyl-L-alanyl-D-gamma-glutamyl-meso-2,6-diaminopimelate  (cytosol)

14. N-Acetyl-D-glucosamine(anhydrous)N-Acetylmuramyl-tetrapeptide L,D-carboxypeptidase (periplasmic) (AGM4PCPpp)
   N-Acetyl-D-glucosamine(anhydrous)N-Acetylmuramyl-tetrapeptide + H2O -> D-Alanine + N-Acetyl-D-glucosamine(anhydrous)N-Acetylmuramyl-tripeptide  (periplasm)

15. N-Acetyl-D-glucosamine(anhydrous)N-Acetylmuramyl-tripeptide amidase (periplasm) (AGM3PApp)
   N-Acetyl-D-glucosamine(anhydrous)N-Acetylmuramyl-tripeptide + H2O -> L-alanine-D-glutamate-meso-2,6-diaminoheptanedioate + N-Acetyl-D-glucosamine(anhydrous)N-Acetylmuramic acid  (periplasm)

16. GlcNAc-anhMurNAc tripeptide transport in via proton symport (periplasm) (AGM3Pt2pp)
   N-Acetyl-D-glucosamine(anhydrous)N-Acetylmuramyl-tripeptide [periplasm] + H+ [periplasm] -> N-Acetyl-D-glucosamine(anhydrous)N-Acetylmuramyl-tripeptide [cytosol] + H+ [cytosol]

17. N-Acetyl-D-glucosamine(anhydrous)N-Acetylmuramyl-tripeptide amidase (AGM3PA)
   N-Acetyl-D-glucosamine(anhydrous)N-Acetylmuramyl-tripeptide + H2O -> L-alanine-D-glutamate-meso-2,6-diaminoheptanedioate + N-Acetyl-D-glucosamine(anhydrous)N-Acetylmuramic acid  (cytosol)

18. N-Acetyl-D-glucosamine(anhydrous)N-Acetylmuramyl beta -1,4-N-acetylglucosaminidase (AGMH)
   N-Acetyl-D-glucosamine(anhydrous)N-Acetylmuramic acid + H2O -> N-Acetyl-D-glucosamine + 1,6-anhydrous-N-Acetylmuramate  (cytosol)

19. N-acetylglucosamine kinase (ACGAMK), EC 2.7.1.59
   N-Acetyl-D-glucosamine + ATP -> N-Acetyl-D-glucosamine 6-phosphate + ADP + H+  (cytosol)

20. 1,6-anhydrous-N-Acetylmuramate kinase (ANHMK)
   1,6-anhydrous-N-Acetylmuramate + ATP + H2O -> N-acetylmuramate 6-phosphate + ADP + H+  (cytosol)

21. N-Acetyl-D-glucosamine(anhydrous)N-Acetylmuramyl-tripeptide beta -1,4-N-acetylglucosaminidase (AGM3PH)
   N-Acetyl-D-glucosamine(anhydrous)N-Acetylmuramyl-tripeptide + H2O -> N-Acetyl-D-glucosamine + 1,6-anhydrous-N-Acetylmuramyl-tripeptide  (cytosol)

22. Anhydrous-N-Acetylmuramyl-tripeptide amidase (AM3PA)
   1,6-anhydrous-N-Acetylmuramyl-tripeptide + H2O -> L-alanine-D-glutamate-meso-2,6-diaminoheptanedioate + 1,6-anhydrous-N-Acetylmuramate  (cytosol)

23. GlcNAc-anhMurNAc tetrapeptide transport in via proton symport (periplasm) (AGM4Pt2pp)
   N-Acetyl-D-glucosamine(anhydrous)N-Acetylmuramyl-tetrapeptide [periplasm] + H+ [periplasm] -> N-Acetyl-D-glucosamine(anhydrous)N-Acetylmuramyl-tetrapeptide [cytosol] + H+ [cytosol]

24. N-Acetyl-D-glucosamine(anhydrous)N-Acetylmuramyl-tetrapeptide beta -1,4-N-acetylglucosaminidase (AGM4PH)
   N-Acetyl-D-glucosamine(anhydrous)N-Acetylmuramyl-tetrapeptide + H2O -> N-Acetyl-D-glucosamine + 1,6-anhydrous-N-Acetylmuramyl-tetrapeptide  (cytosol)

25. Anhydrous-N-Acetylmuramyl-tetrapeptide amidase (AM4PA)
   1,6-anhydrous-N-Acetylmuramyl-tetrapeptide + H2O -> L-alanine-D-glutamate-meso-2,6-diaminoheptanedioate-D-alanine + 1,6-anhydrous-N-Acetylmuramate  (cytosol)

26. Murein D,D-endopeptidase (murein4px4p) (periplasm) (MDDEP1pp)
   H2O + Two disacharide linked murein units, tetrapeptide corsslinked tetrapeptide (A2pm->D-ala) (middle of chain) -> Two linked disacharide tetrapeptide murein units (uncrosslinked, middle of chain)  (periplasm)

27. Murein lytic transglycosylase (murein4p4p) (periplasm) (MLTGY1pp)
   Two linked disacharide tetrapeptide murein units (uncrosslinked, middle of chain) -> 2 N-Acetyl-D-glucosamine(anhydrous)N-Acetylmuramyl-tetrapeptide  (periplasm)

28. Murein L,D-endopeptidase (murein5px3p) (periplasm) (MLDEP2pp)
   H2O + Two disacharide linked murein units, pentapeptide corsslinked tripeptide (A2pm->A2pm) (middle of chain) -> Two linked disacharide pentapeptide and tripeptide murein units (uncrosslinked, middle of chain)  (periplasm)
   Genes: NZ_AAXG02000004_1_103 or NZ_AAXG02000010_1_55 or NZ_AAXG02000012_1_225

29. Murein lytic transglycosylase (murein4p3p) (periplasm) (MLTGY2pp)
   Two linked disacharide tetrapeptide and tripeptide murein units (uncrosslinked, middle of chain) -> N-Acetyl-D-glucosamine(anhydrous)N-Acetylmuramyl-tripeptide + N-Acetyl-D-glucosamine(anhydrous)N-Acetylmuramyl-tetrapeptide  (periplasm)

30. Murein lytic transglycosylase (murein3p3p) (periplasm) (MLTGY3pp)
   Two linked disacharide tripeptide murein units (uncrosslinked, middle of chain) -> 2 N-Acetyl-D-glucosamine(anhydrous)N-Acetylmuramyl-tripeptide  (periplasm)

Genes: NZ_AAXG02000005_1_224, NZ_AAXG02000005_1_225, NZ_AAXG02000005_1_181, NZ_AAXG02000005_1_222, NZ_AAXG02000004_1_115, NZ_AAXG02000004_1_103, NZ_AAXG02000010_1_55, NZ_AAXG02000012_1_225